A KEGG organism pathway
Organism: Alcaligenes parafaecalis HL2 (Prokaryotes > Bacteria > Betaproteobacteria > Burkholderiales)
Projected from a reference pathway through KEGG orthologs, so not all of it need apply to this organism.
Only part of this genome's gene assignments is listed here.

[Reaction sequence 1]
Step 1: L-Proline <=> (S)-1-Pyrroline-5-carboxylate. L-Proline + Quinone <=> (S)-1-Pyrroline-5-carboxylate + Hydroquinone (R01253, EC 1.5.5.2). Catalysed by RHH-type transcriptional regulator, proline utilization regulon repressor / proline dehydrogenase / delta 1-pyrroline-5-carboxylate dehydrogenase: putA (AB1Z35_01680).
Step 2: (S)-1-Pyrroline-5-carboxylate <=> L-Glutamate 5-semialdehyde. L-Glutamate 5-semialdehyde <=> (S)-1-Pyrroline-5-carboxylate + H2O (R03314). Non-enzymatic.
Step 3: L-Glutamate 5-semialdehyde <=> L-Glutamate. L-Glutamate 5-semialdehyde + NADP+ + H2O <=> L-Glutamate + NADPH + H+ (R13148, EC 1.2.1.88). Catalysed by RHH-type transcriptional regulator, proline utilization regulon repressor / proline dehydrogenase / delta 1-pyrroline-5-carboxylate dehydrogenase: putA.

[Reaction sequence 2 (genes listed for only part of it)]
Step 1: D-Fructose 6-phosphate <=> D-Glucosamine 6-phosphate. Reaction R00768.
Step 2: D-Glucosamine 6-phosphate <=> alpha-D-Glucosamine 1-phosphate. Reaction R02060.
Step 3: alpha-D-Glucosamine 1-phosphate <=> N-Acetyl-alpha-D-glucosamine 1-phosphate. Acetyl-CoA + alpha-D-Glucosamine 1-phosphate <=> CoA + N-Acetyl-alpha-D-glucosamine 1-phosphate (R05332, EC 2.3.1.157). Catalysed by bifunctional UDP-N-acetylglucosamine pyrophosphorylase / glucosamine-1-phosphate N-acetyltransferase: glmU (AB1Z35_11650).
Step 4: N-Acetyl-alpha-D-glucosamine 1-phosphate <=> UDP-N-acetyl-alpha-D-glucosamine. UTP + N-Acetyl-alpha-D-glucosamine 1-phosphate <=> Diphosphate + UDP-N-acetyl-alpha-D-glucosamine (R00416, EC 2.7.7.23). Catalysed by bifunctional UDP-N-acetylglucosamine pyrophosphorylase / glucosamine-1-phosphate N-acetyltransferase: glmU.

[Further reactions]
- Acetyl-[acyl-carrier protein] + Malonyl-[acyl-carrier protein] <=> Acetoacetyl-[acp]. Acetyl-[acyl-carrier protein] + Malonyl-[acyl-carrier protein] <=> Acetoacetyl-[acp] + CO2 + Acyl-carrier protein (R04355, EC 2.3.1.179). Catalysed by 3-oxoacyl-[acyl-carrier-protein] synthase II: fabF (AB1Z35_06780).
- Butyryl-[acp] + Malonyl-[acyl-carrier protein] <=> 3-Oxohexanoyl-[acp]. Butyryl-[acp] + Malonyl-[acyl-carrier protein] <=> 3-Oxohexanoyl-[acp] + CO2 + Acyl-carrier protein (R04952, EC 2.3.1.179). Catalysed by 3-oxoacyl-[acyl-carrier-protein] synthase II: fabF.
- Hexanoyl-[acp] + Malonyl-[acyl-carrier protein] <=> 3-Oxooctanoyl-[acp]. Hexanoyl-[acp] + Malonyl-[acyl-carrier protein] <=> 3-Oxooctanoyl-[acp] + CO2 + Acyl-carrier protein (R04957, EC 2.3.1.179). Catalysed by 3-oxoacyl-[acyl-carrier-protein] synthase II: fabF.
- Octanoyl-[acp] + Malonyl-[acyl-carrier protein] <=> 3-Oxodecanoyl-[acp]. Octanoyl-[acp] + Malonyl-[acyl-carrier protein] <=> 3-Oxodecanoyl-[acp] + CO2 + Acyl-carrier protein (R04960, EC 2.3.1.179). Catalysed by 3-oxoacyl-[acyl-carrier-protein] synthase II: fabF.
- Decanoyl-[acp] + Malonyl-[acyl-carrier protein] <=> 3-Oxododecanoyl-[acp]. Decanoyl-[acp] + Malonyl-[acyl-carrier protein] <=> 3-Oxododecanoyl-[acp] + CO2 + Acyl-carrier protein (R04963, EC 2.3.1.179). Catalysed by 3-oxoacyl-[acyl-carrier-protein] synthase II: fabF.
- Dodecanoyl-[acyl-carrier protein] + Malonyl-[acyl-carrier protein] <=> 3-Oxotetradecanoyl-[acp]. Dodecanoyl-[acyl-carrier protein] + Malonyl-[acyl-carrier protein] <=> 3-Oxotetradecanoyl-[acp] + CO2 + Acyl-carrier protein (R04726, EC 2.3.1.179). Catalysed by 3-oxoacyl-[acyl-carrier-protein] synthase II: fabF.
- Tetradecanoyl-[acp] + Malonyl-[acyl-carrier protein] <=> 3-Oxohexadecanoyl-[acp]. Tetradecanoyl-[acp] + Malonyl-[acyl-carrier protein] <=> 3-Oxohexadecanoyl-[acp] + CO2 + Acyl-carrier protein (R04968, EC 2.3.1.179). Catalysed by 3-oxoacyl-[acyl-carrier-protein] synthase II: fabF.
- Acetyl-CoA <=> Malonyl-CoA. ATP + Acetyl-CoA + HCO3- <=> ADP + Orthophosphate + Malonyl-CoA (R00742, EC 6.4.1.2). Catalysed by acetyl-CoA carboxylase, biotin carboxylase subunit: accC (AB1Z35_09645); acetyl-CoA carboxylase carboxyl transferase subunit beta: accD (AB1Z35_06860).
- Fumarate <=> (S)-Malate. (S)-Malate <=> Fumarate + H2O (R01082, EC 4.2.1.2). Catalysed by fumarate hydratase, class II: fumC (AB1Z35_03590).
- 4-Hydroxy-2-oxopentanoate <=> Pyruvate + Acetaldehyde. Acetaldehyde + Pyruvate <=> 4-Hydroxy-2-oxopentanoate (R00750, EC 4.1.3.39). Catalysed by 4-hydroxy 2-oxovalerate aldolase: dmpG (AB1Z35_07755).
- Succinate <=> Succinyl-CoA. ATP + Succinate + CoA <=> ADP + Orthophosphate + Succinyl-CoA (R00405, EC 6.2.1.5). Catalysed by succinyl-CoA synthetase alpha subunit: sucD (AB1Z35_04795); succinyl-CoA synthetase beta subunit: sucC (AB1Z35_04800).
- L-Methionine <=> S-Adenosyl-L-methionine. Orthophosphate + Diphosphate + S-Adenosyl-L-methionine <=> ATP + L-Methionine + H2O (R00177, EC 2.5.1.6). Catalysed by S-adenosylmethionine synthetase: metK (AB1Z35_14890).
- 5'-Phosphoribosyl-N-formylglycinamide <=> 2-(Formamido)-N1-(5'-phosphoribosyl)acetamidine. ATP + 5'-Phosphoribosyl-N-formylglycinamide + L-Glutamine + H2O <=> ADP + Orthophosphate + 2-(Formamido)-N1-(5'-phosphoribosyl)acetamidine + L-Glutamate (R04463, EC 6.3.5.3). Catalysed by phosphoribosylformylglycinamidine synthase: purL (AB1Z35_02065).
- 2-(Formamido)-N1-(5'-phosphoribosyl)acetamidine <=> Aminoimidazole ribotide. ATP + 2-(Formamido)-N1-(5'-phosphoribosyl)acetamidine <=> ADP + Orthophosphate + Aminoimidazole ribotide (R04208, EC 6.3.3.1). Catalysed by phosphoribosylformylglycinamidine cyclo-ligase: purM (AB1Z35_16940).
- Pyruvate <=> (S)-2-Acetolactate. (S)-2-Acetolactate + CO2 <=> 2 Pyruvate (R00226, EC 2.2.1.6). Catalysed by acetolactate synthase I/III small subunit: ilvN (AB1Z35_07160).
- 2-Oxobutanoate <=> (S)-2-Aceto-2-hydroxybutanoate. Pyruvate + 2-Oxobutanoate <=> (S)-2-Aceto-2-hydroxybutanoate + CO2 (R08648, EC 2.2.1.6). Catalysed by acetolactate synthase I/III small subunit: ilvN.
- 3-Phospho-D-glycerate <=> 2-Phospho-D-glycerate. 2-Phospho-D-glycerate <=> 3-Phospho-D-glycerate (R01518, EC 5.4.2.11). Catalysed by 2,3-bisphosphoglycerate-dependent phosphoglycerate mutase: gpmA (AB1Z35_10370).
- Phosphoenolpyruvate <=> Pyruvate. ATP + Pyruvate <=> ADP + Phosphoenolpyruvate (R00200, EC 2.7.1.40). Catalysed by pyruvate kinase: pyk (AB1Z35_15645).
- 3-(Imidazol-4-yl)-2-oxopropyl phosphate <=> L-Histidinol phosphate. L-Histidinol phosphate + 2-Oxoglutarate <=> 3-(Imidazol-4-yl)-2-oxopropyl phosphate + L-Glutamate (R03243, EC 2.6.1.9). Catalysed by histidinol-phosphate aminotransferase: hisC (AB1Z35_05400).
- UDP-2,3-bis(3-hydroxytetradecanoyl)glucosamine + Lipid X <=> Lipid A disaccharide. UDP-2,3-bis(3-hydroxytetradecanoyl)glucosamine + Lipid X <=> UDP + Lipid A disaccharide (R04606, EC 2.4.1.182). Catalysed by lipid-A-disaccharide synthase: lpxB (AB1Z35_03915).
- Lipid A disaccharide <=> 2,3,2'3'-Tetrakis(3-hydroxytetradecanoyl)-D-glucosaminyl-1,6-beta-D-glucosamine 1,4'-bisphosphate. ATP + Lipid A disaccharide <=> ADP + 2,3,2'3'-Tetrakis(3-hydroxytetradecanoyl)-D-glucosaminyl-1,6-beta-D-glucosamine 1,4'-bisphosphate (R04657, EC 2.7.1.130). Catalysed by tetraacyldisaccharide 4'-kinase: lpxK (AB1Z35_01585).
- L-Glutamate <=> L-Glutamyl-tRNA(Glu). tRNA(Glu) + L-Glutamate + ATP <=> L-Glutamyl-tRNA(Glu) + Diphosphate + AMP (R05578, EC 6.1.1.17). Catalysed by glutamyl-tRNA synthetase: gltX (AB1Z35_09540).
- L-Glutamyl-tRNA(Glu) <=> (S)-4-Amino-5-oxopentanoate. L-Glutamyl-tRNA(Glu) + NADPH + H+ <=> (S)-4-Amino-5-oxopentanoate + tRNA(Glu) + NADP+ (R04109, EC 1.2.1.70). Catalysed by glutamyl-tRNA reductase: hemA (AB1Z35_10685).
- Glycolate + Oxygen <=> Glyoxylate + Hydrogen peroxide (R00475, EC 1.1.3.15). Catalysed by glycolate dehydrogenase FAD-linked subunit: glcD (AB1Z35_00040).
- Glycine <=> Ammonia. Glycine + Tetrahydrofolate + NAD+ <=> 5,10-Methylenetetrahydrofolate + Ammonia + CO2 + NADH + H+ (R01221, EC 1.4.1.27). Catalysed by dihydrolipoyl dehydrogenase: lpdA (AB1Z35_17995).
- Malonyl-[acp] methyl ester <=> 3-Ketoglutaryl-[acp] methyl ester. Malonyl-[acp] methyl ester + Malonyl-[acyl-carrier protein] <=> 3-Ketoglutaryl-[acp] methyl ester + CO2 + Acyl-carrier protein (R10115, EC 2.3.1.179). Catalysed by 3-oxoacyl-[acyl-carrier-protein] synthase II: fabF.
- Glutaryl-[acp] methyl ester <=> 3-Ketopimeloyl-[acp] methyl ester. Glutaryl-[acp] methyl ester + Malonyl-[acyl-carrier protein] <=> 3-Ketopimeloyl-[acp] methyl ester + CO2 + Acyl-carrier protein (R10119, EC 2.3.1.179). Catalysed by 3-oxoacyl-[acyl-carrier-protein] synthase II: fabF.
- GTP <=> 2,5-Diamino-6-(5-phospho-D-ribosylamino)pyrimidin-4(3H)-one. GTP + 4 H2O <=> Formate + 2,5-Diamino-6-(5-phospho-D-ribosylamino)pyrimidin-4(3H)-one + 2 Orthophosphate (R00425, EC 3.5.4.25). Catalysed by 3,4-dihydroxy 2-butanone 4-phosphate synthase / GTP cyclohydrolase II: ribBA (AB1Z35_08730).
- D-Ribulose 5-phosphate <=> L-3,4-Dihydroxybutan-2-one 4-phosphate. D-Ribulose 5-phosphate <=> L-3,4-Dihydroxybutan-2-one 4-phosphate + Formate (R07281, EC 4.1.99.12). Catalysed by 3,4-dihydroxy 2-butanone 4-phosphate synthase / GTP cyclohydrolase II: ribBA.
- Thiamin monophosphate <=> Thiamin diphosphate. ATP + Thiamin monophosphate <=> ADP + Thiamin diphosphate (R00617, EC 2.7.4.16). Catalysed by thiamine-monophosphate kinase: thiL (AB1Z35_08715).
- (2S,4S)-4-Hydroxy-2,3,4,5-tetrahydrodipicolinate <=> 2,3,4,5-Tetrahydrodipicolinate. 2,3,4,5-Tetrahydrodipicolinate + NAD+ + H2O <=> (2S,4S)-4-Hydroxy-2,3,4,5-tetrahydrodipicolinate + NADH + H+ (R04198, EC 1.17.1.8). Catalysed by 4-hydroxy-tetrahydrodipicolinate reductase: dapB (AB1Z35_07490).
- (2S,4S)-4-Hydroxy-2,3,4,5-tetrahydrodipicolinate <=> 2,3,4,5-Tetrahydrodipicolinate. 2,3,4,5-Tetrahydrodipicolinate + NADP+ + H2O <=> (2S,4S)-4-Hydroxy-2,3,4,5-tetrahydrodipicolinate + NADPH + H+ (R04199, EC 1.17.1.8). Catalysed by 4-hydroxy-tetrahydrodipicolinate reductase: dapB.
- 2,3,4,5-Tetrahydrodipicolinate <=> N-Succinyl-2-L-amino-6-oxoheptanedioate. Succinyl-CoA + 2,3,4,5-Tetrahydrodipicolinate + H2O <=> CoA + N-Succinyl-2-L-amino-6-oxoheptanedioate (R04365, EC 2.3.1.117). Catalysed by 2,3,4,5-tetrahydropyridine-2,6-dicarboxylate N-succinyltransferase: dapD (AB1Z35_01820).
- L-Cystathionine <=> L-Homocysteine. L-Cystathionine + H2O <=> L-Homocysteine + Ammonia + Pyruvate (R01286, EC 4.4.1.13). Catalysed by cysteine-S-conjugate beta-lyase: metC (AB1Z35_01475), metC (AB1Z35_13450).
- (2S,3R)-3-Hydroxybutane-1,2,3-tricarboxylate <=> Succinate. (2S,3R)-3-Hydroxybutane-1,2,3-tricarboxylate <=> Pyruvate + Succinate (R00409, EC 4.1.3.30). Catalysed by isocitrate/methylisocitrate lyase: aceA (AB1Z35_05685); methylisocitrate lyase: prpB (AB1Z35_17915).
- Enzyme N6-(dihydrolipoyl)lysine <=> Enzyme N6-(lipoyl)lysine. Enzyme N6-(dihydrolipoyl)lysine + NAD+ <=> Enzyme N6-(lipoyl)lysine + NADH + H+ (R07618, EC 1.8.1.4). Catalysed by dihydrolipoyl dehydrogenase: lpdA.
- Benzoate <=> (1R,6S)-1,6-Dihydroxycyclohexa-2,4-diene-1-carboxylate. Benzoate + NADH + H+ + Oxygen <=> (1R,6S)-1,6-Dihydroxycyclohexa-2,4-diene-1-carboxylate + NAD+ (R05621, EC 1.14.12.10). Catalysed by benzoate/toluate 1,2-dioxygenase subunit beta: benB (AB1Z35_02780).
- Toluate <=> cis-1,2-Dihydroxy-4-methylcyclohexa-3,5-diene-1-carboxylate. Toluate + Oxygen + NADH + H+ <=> cis-1,2-Dihydroxy-4-methylcyclohexa-3,5-diene-1-carboxylate + NAD+ (R05290, EC 1.14.12.-). Catalysed by benzoate/toluate 1,2-dioxygenase subunit beta: benB.
- o-Toluate <=> 1,2-Dihydroxy-6-methylcyclohexa-3,5-dienecarboxylate. o-Toluate + Oxygen + NADH + H+ <=> 1,2-Dihydroxy-6-methylcyclohexa-3,5-dienecarboxylate + NAD+ (R05428, EC 1.14.12.-). Catalysed by benzoate/toluate 1,2-dioxygenase subunit beta: benB.
- m-Methylbenzoate <=> 1,6-Dihydroxy-5-methylcyclohexa-2,4-dienecarboxylate. m-Methylbenzoate + NADH + Oxygen + H+ <=> 1,6-Dihydroxy-5-methylcyclohexa-2,4-dienecarboxylate + NAD+ (R05665, EC 1.14.12.-). Catalysed by benzoate/toluate 1,2-dioxygenase subunit beta: benB.
- N-Acetyl-L-glutamate <=> N-Acetyl-L-glutamate 5-phosphate. ATP + N-Acetyl-L-glutamate <=> ADP + N-Acetyl-L-glutamate 5-phosphate (R02649, EC 2.7.2.8). Catalysed by acetylglutamate kinase: argB (AB1Z35_10335).
- N-Acetyl-L-glutamate 5-phosphate <=> N-Acetyl-L-glutamate 5-semialdehyde. N-Acetyl-L-glutamate 5-semialdehyde + Orthophosphate + NADP+ <=> N-Acetyl-L-glutamate 5-phosphate + NADPH + H+ (R03443, EC 1.2.1.38). Catalysed by N-acetyl-gamma-glutamyl-phosphate reductase: argC (AB1Z35_09480).
- L-Citrulline + L-Aspartate <=> N-(L-Arginino)succinate. ATP + L-Citrulline + L-Aspartate <=> AMP + Diphosphate + N-(L-Arginino)succinate (R01954, EC 6.3.4.5). Catalysed by argininosuccinate synthase: argG (AB1Z35_01500).
- Pantetheine 4'-phosphate <=> Dephospho-CoA. ATP + Pantetheine 4'-phosphate <=> Diphosphate + Dephospho-CoA (R03035, EC 2.7.7.3). Catalysed by pantetheine-phosphate adenylyltransferase: coaD (AB1Z35_08755).
- 7-Carboxy-7-carbaguanine <=> 7-Cyano-7-carbaguanine. 2 ATP + Ammonia + 7-Carboxy-7-carbaguanine <=> 2 AMP + 2 Diphosphate + 7-Cyano-7-carbaguanine (R09978, EC 6.3.4.20). Catalysed by 7-cyano-7-deazaguanine synthase: queC (AB1Z35_07900).
- 2-Dehydro-3-deoxy-D-arabino-heptonate 7-phosphate <=> 3-Dehydroquinate. 2-Dehydro-3-deoxy-D-arabino-heptonate 7-phosphate <=> 3-Dehydroquinate + Orthophosphate (R03083, EC 4.2.3.4). Catalysed by 3-dehydroquinate synthase: aroB (AB1Z35_11990).
- Orotate + 5-Phospho-alpha-D-ribose 1-diphosphate <=> Orotidine 5'-phosphate. Orotidine 5'-phosphate + Diphosphate <=> Orotate + 5-Phospho-alpha-D-ribose 1-diphosphate (R01870, EC 2.4.2.10). Catalysed by orotate phosphoribosyltransferase: pyrE (AB1Z35_09900).
- Urocanate <=> 4-Imidazolone-5-propanoate. 4-Imidazolone-5-propanoate <=> Urocanate + H2O (R02914, EC 4.2.1.49). Catalysed by urocanate hydratase: hutU (AB1Z35_11805).
- Isocitrate <=> Glyoxylate. Isocitrate <=> Succinate + Glyoxylate (R00479, EC 4.1.3.1). Catalysed by isocitrate/methylisocitrate lyase: aceA.
- L-Tyrosine <=> 3-(4-Hydroxyphenyl)pyruvate. L-Tyrosine + 2-Oxoglutarate <=> 3-(4-Hydroxyphenyl)pyruvate + L-Glutamate (R00734, EC 2.6.1.9). Catalysed by histidinol-phosphate aminotransferase: hisC.
- 4-Maleylacetoacetate <=> 4-Fumarylacetoacetate (R03181, EC 5.2.1.2). Catalysed by maleylacetoacetate isomerase: maiA (AB1Z35_06430).
- L-Glutamate + L-Cysteine <=> gamma-L-Glutamyl-L-cysteine. ATP + L-Glutamate + L-Cysteine <=> ADP + Orthophosphate + gamma-L-Glutamyl-L-cysteine (R00894, EC 6.3.2.2). Catalysed by glutamate---cysteine ligase: gshA (AB1Z35_14670).
- Xanthosine 5'-phosphate <=> GMP. ATP + Xanthosine 5'-phosphate + Ammonia <=> AMP + Diphosphate + GMP (R01230, EC 6.3.5.2). Catalysed by GMP synthase (glutamine-hydrolysing): guaA (AB1Z35_02090).
- Xanthosine 5'-phosphate <=> GMP. ATP + Xanthosine 5'-phosphate + L-Glutamine + H2O <=> AMP + Diphosphate + GMP + L-Glutamate (R01231, EC 6.3.5.2). Catalysed by GMP synthase (glutamine-hydrolysing): guaA.
- Sulfate <=> Adenylyl sulfate. ATP + Sulfate <=> Diphosphate + Adenylyl sulfate (R00529, EC 2.7.7.4). Catalysed by sulfate adenylyltransferase subunit 2: cysD (AB1Z35_08610).
- Dihydrolipoylprotein <=> Lipoylprotein. Dihydrolipoylprotein + NAD+ <=> Lipoylprotein + NADH + H+ (R03815, EC 1.8.1.4). Catalysed by dihydrolipoyl dehydrogenase: lpdA.
- Phenylpyruvate <=> L-Phenylalanine. L-Phenylalanine + 2-Oxoglutarate <=> Phenylpyruvate + L-Glutamate (R00694, EC 2.6.1.9). Catalysed by histidinol-phosphate aminotransferase: hisC.
- Ubiquinone + NADH + H+ => Ubiquinol + NAD+. Ubiquinone + NADH + H+ + 4 H+ <=> Ubiquinol + NAD+ + 4 H+ (R11945, EC 7.1.1.2). Catalysed by NADH-quinone oxidoreductase subunit F: nuoF (AB1Z35_07075); NADH-quinone oxidoreductase subunit H: nuoH (AB1Z35_07065); NADH-quinone oxidoreductase subunit L: nuoL (AB1Z35_07045).
- 2-Oxoadipate <=> Glutaryl-CoA. 2-Oxoadipate + CoA + NAD+ <=> Glutaryl-CoA + CO2 + NADH + H+ (R01933, EC 1.2.1.-). Catalysed by dihydrolipoyl dehydrogenase: lpdA.
- Malonyl-[acyl-carrier protein] + Hexadecanoyl-[acp] <=> 3-Oxostearoyl-[acp]. Hexadecanoyl-[acp] + Malonyl-[acyl-carrier protein] <=> 3-Oxostearoyl-[acp] + Acyl-carrier protein + CO2 (R07762, EC 2.3.1.179). Catalysed by 3-oxoacyl-[acyl-carrier-protein] synthase II: fabF.
- Poly-beta-hydroxybutyrate <=> (R)-3-((R)-3-Hydroxybutanoyloxy)butanoate. Poly-beta-hydroxybutyrate + H2O <=> Poly[(R)-3-hydroxybutanoate]x + (R)-3-((R)-3-Hydroxybutanoyloxy)butanoate (R05118, EC 3.1.1.75). Catalysed by poly(3-hydroxybutyrate) depolymerase: phaZ (AB1Z35_06895).
- L-Glutamate <=> (S)-1-Pyrroline-5-carboxylate. (S)-1-Pyrroline-5-carboxylate + NAD+ + 2 H2O <=> L-Glutamate + NADH + H+ (R00707, EC 1.2.1.88). Catalysed by RHH-type transcriptional regulator, proline utilization regulon repressor / proline dehydrogenase / delta 1-pyrroline-5-carboxylate dehydrogenase: putA.
- L-erythro-4-Hydroxyglutamate <=> L-1-Pyrroline-3-hydroxy-5-carboxylate. L-1-Pyrroline-3-hydroxy-5-carboxylate + NAD+ + 2 H2O <=> L-erythro-4-Hydroxyglutamate + NADH + H+ (R04444, EC 1.2.1.88). Catalysed by RHH-type transcriptional regulator, proline utilization regulon repressor / proline dehydrogenase / delta 1-pyrroline-5-carboxylate dehydrogenase: putA.
- L-erythro-4-Hydroxyglutamate <=> L-1-Pyrroline-3-hydroxy-5-carboxylate. L-1-Pyrroline-3-hydroxy-5-carboxylate + NADP+ + 2 H2O <=> L-erythro-4-Hydroxyglutamate + NADPH + H+ (R04445, EC 1.2.1.88). Catalysed by RHH-type transcriptional regulator, proline utilization regulon repressor / proline dehydrogenase / delta 1-pyrroline-5-carboxylate dehydrogenase: putA.
- L-erythro-4-Hydroxyglutamate <=> L-4-Hydroxyglutamate semialdehyde. L-erythro-4-Hydroxyglutamate + NADH + H+ <=> L-4-Hydroxyglutamate semialdehyde + NAD+ + H2O (R05051, EC 1.2.1.88). Catalysed by RHH-type transcriptional regulator, proline utilization regulon repressor / proline dehydrogenase / delta 1-pyrroline-5-carboxylate dehydrogenase: putA.
- Glyoxylate <=> Glycolate. Glycolate + Acceptor <=> Glyoxylate + Reduced acceptor (R00476, EC 1.1.99.14). Catalysed by glycolate dehydrogenase FAD-linked subunit: glcD.
- Acetaldehyde <=> Acetate. Acetaldehyde + NADP+ + H2O <=> Acetate + NADPH + H+ (R00711, EC 1.2.1.-). Catalysed by aldehyde dehydrogenase: AB1Z35_17810.
- Pyruvate <=> Acetyl-CoA. Pyruvate + CoA + NAD+ <=> Acetyl-CoA + CO2 + NADH + H+ (R00209, EC 1.2.1.104). Catalysed by pyruvate dehydrogenase E1 component: aceE (AB1Z35_04040); dihydrolipoyl dehydrogenase: lpdA.
- Pyruvate <=> L-Cysteine. L-Cysteine + H2O <=> Hydrogen sulfide + Pyruvate + Ammonia (R00782, EC 4.4.1.13). Catalysed by cysteine-S-conjugate beta-lyase: metC.
- L-Cystine <=> Thiocysteine. L-Cystine + H2O <=> Pyruvate + Ammonia + Thiocysteine (R02408, EC 4.4.1.13). Catalysed by cysteine-S-conjugate beta-lyase: metC.
- Phosphoenolpyruvate <=> Pyruvate. Nucleoside triphosphate + Pyruvate <=> NDP + Phosphoenolpyruvate (R02320, EC 2.7.1.40). Catalysed by pyruvate kinase: pyk.
- 2-Oxoglutarate <=> Succinyl-CoA. 2-Oxoglutarate + CoA + NAD+ <=> Succinyl-CoA + CO2 + NADH + H+ (R08549, EC 1.2.1.105). Catalysed by dihydrolipoyl dehydrogenase: lpdA.
- (S)-3-Hydroxyisobutyrate <=> (S)-Methylmalonate semialdehyde. (S)-3-Hydroxyisobutyrate + NAD+ <=> (S)-Methylmalonate semialdehyde + NADH + H+ (R05066, EC 1.1.1.31). Catalysed by 3-hydroxyisobutyrate dehydrogenase: mmsB (AB1Z35_03840).
- Itaconate <=> Itaconyl-CoA. ATP + Itaconate + CoA <=> ADP + Orthophosphate + Itaconyl-CoA (R02404, EC 6.2.1.5). Catalysed by succinyl-CoA synthetase alpha subunit: sucD; succinyl-CoA synthetase beta subunit: sucC.
- GDP <=> GTP. GTP + Pyruvate <=> GDP + Phosphoenolpyruvate (R00430, EC 2.7.1.40). Catalysed by pyruvate kinase: pyk.
- Tetrahydrofolate <=> 10-Formyltetrahydrofolate. 10-Formyltetrahydrofolate + H2O <=> Formate + Tetrahydrofolate (R00944, EC 3.5.1.10). Catalysed by formyltetrahydrofolate deformylase: purU (AB1Z35_16500).
- dATP <=> dADP. dATP + Pyruvate <=> dADP + Phosphoenolpyruvate (R01138, EC 2.7.1.40). Catalysed by pyruvate kinase: pyk.
- dCTP <=> dUTP. dCTP + H2O <=> dUTP + Ammonia (R02325, EC 3.5.4.13). Catalysed by dCTP deaminase: dcd (AB1Z35_15575).
- Menaquinone <=> Menaquinol. Menaquinone + H+ + NADH <=> Menaquinol + NAD+ (R02964, EC 1.6.5.2). Catalysed by NAD(P)H dehydrogenase (quinone): wrbA (AB1Z35_17735).
- Toluate <=> cis-1,2-Dihydroxy-4-methylcyclohexa-3,5-diene-1-carboxylate. Toluate + Oxygen + NADPH + H+ <=> cis-1,2-Dihydroxy-4-methylcyclohexa-3,5-diene-1-carboxylate + NADP+ (R05291, EC 1.14.12.-). Catalysed by benzoate/toluate 1,2-dioxygenase subunit beta: benB.
- dGDP <=> dGTP. dGTP + Pyruvate <=> dGDP + Phosphoenolpyruvate (R01858, EC 2.7.1.40). Catalysed by pyruvate kinase: pyk.
- (1R,6S)-1,6-Dihydroxycyclohexa-2,4-diene-1-carboxylate <=> Benzoate. Benzoate + NADPH + H+ + Oxygen <=> (1R,6S)-1,6-Dihydroxycyclohexa-2,4-diene-1-carboxylate + NADP+ (R05622, EC 1.14.12.10). Catalysed by benzoate/toluate 1,2-dioxygenase subunit beta: benB.
- L-Glutamate 5-semialdehyde <=> L-Glutamate. L-Glutamate 5-semialdehyde + NAD+ + H2O <=> L-Glutamate + NADH + H+ (R00245, EC 1.2.1.88). Catalysed by RHH-type transcriptional regulator, proline utilization regulon repressor / proline dehydrogenase / delta 1-pyrroline-5-carboxylate dehydrogenase: putA.
- Phylloquinone <=> Phylloquinol. Phylloquinone + NADH + H+ <=> Phylloquinol + NAD+ (R03816, EC 1.6.5.2). Catalysed by NAD(P)H dehydrogenase (quinone): wrbA.
- Glutaminyl-tRNA <=> L-Glutamyl-tRNA(Gln). Glutaminyl-tRNA + L-Glutamate + Orthophosphate + ADP <=> L-Glutamyl-tRNA(Gln) + L-Glutamine + ATP + H2O (R03905, EC 6.3.5.7). Catalysed by aspartyl-tRNA(Asn)/glutamyl-tRNA(Gln) amidotransferase subunit B: gatB (AB1Z35_09895).
- L-Selenocystathionine <=> Selenohomocysteine. L-Selenocystathionine + H2O <=> Selenohomocysteine + Ammonia + Pyruvate (R04941, EC 4.4.1.13). Catalysed by cysteine-S-conjugate beta-lyase: metC.
- 2-Fluorobenzoate <=> 2-Fluorocyclohexadiene-cis,cis-1,2-diol-1-carboxylate. 2-Fluorobenzoate + NADH + H+ + Oxygen <=> 2-Fluorocyclohexadiene-cis,cis-1,2-diol-1-carboxylate + NAD+ (R08100, EC 1.14.12.10). Catalysed by benzoate/toluate 1,2-dioxygenase subunit beta: benB.
- 3-Fluorobenzoate <=> 5-Fluorocyclohexadiene-cis,cis-1,2-diol-1-carboxylate. 3-Fluorobenzoate + NADH + H+ + Oxygen <=> 5-Fluorocyclohexadiene-cis,cis-1,2-diol-1-carboxylate + NAD+ (R08109, EC 1.14.12.10). Catalysed by benzoate/toluate 1,2-dioxygenase subunit beta: benB.
- 4-Fluorobenzoate <=> 4-Fluorocyclohexadiene-cis,cis-1,2-diol-1-carboxylate. 4-Fluorobenzoate + NADH + H+ + Oxygen <=> 4-Fluorocyclohexadiene-cis,cis-1,2-diol-1-carboxylate + NAD+ (R08110, EC 1.14.12.10). Catalysed by benzoate/toluate 1,2-dioxygenase subunit beta: benB.
- (S)-2-Aminobutanoate <=> gamma-L-Glutamyl-L-2-aminobutyrate. ATP + L-Glutamate + (S)-2-Aminobutanoate <=> ADP + Orthophosphate + gamma-L-Glutamyl-L-2-aminobutyrate (R10993, EC 6.3.2.2). Catalysed by glutamate---cysteine ligase: gshA.
- Acyl-[acyl-carrier protein] + Malonyl-[acyl-carrier protein] <=> 3-Oxoacyl-[acyl-carrier protein] + CO2 + Acyl-carrier protein (R02768, EC 2.3.1.179). Catalysed by 3-oxoacyl-[acyl-carrier-protein] synthase II: fabF.

[Other genes on the map]
- atpE (AB1Z35_10630): F-type H+-transporting ATPase subunit c [K02110]
- atpA (AB1Z35_10615): F-type H+/Na+-transporting ATPase subunit alpha [K02111; EC 7.1.2.2, 7.2.2.1]

This pathway is Metabolic pathways - Alcaligenes parafaecalis HL2.
KEGG pathway apar01100
Class: Pathway map

[Modules complete in this genome]
- De novo purine biosynthesis, PRPP + glutamine => IMP (M00048)
- NADH:quinone oxidoreductase, prokaryotes (M00144)
- Isoleucine biosynthesis, threonine => 2-oxobutanoate => isoleucine (M00570)
- F-type ATPase, prokaryotes and chloroplasts (M00157)
- Proline degradation, proline => glutamate (M00970)
- UDP-GlcNAc biosynthesis, prokaryotes, Fru-6P => UDP-GlcNAc (M00909)
- UDP-MurNAc biosynthesis, Fru-6P => UDP-MurNAc (M00995)
